EMBL GEMs Bhargavaea cecembensis B C2: Histidine metabolism
Organism: Bhargavaea cecembensis B C2
15 reactions and 15 genes.
The model file names no subsystems; reactions are grouped by the subsystem or pathway that their identifiers have in BiGG, VMH, KEGG or MetaCyc, so a group may be only a fragment of its pathway.

- Allantoate + H2O ⇌ (-)-Ureidoglycolate + Urea in the cytosol. Allantoate amidinohydrolase  reversible (EC 3.5.3.4), no gene assigned.
- ATP + Alpha-D-Ribose 5-phosphate ⇌ AMP + H+ + 5-Phospho-alpha-D-ribose 1-diphosphate in the cytosol. Phosphoribosylpyrophosphate synthetase (EC 2.7.6.1), encoded by WP_040224499.1.
- ATP + 5-Phospho-alpha-D-ribose 1-diphosphate → Diphosphate + 1-(5-Phosphoribosyl)-ATP in the cytosol. ATP phosphoribosyltransferase (EC 2.4.2.17), encoded by WP_040227281.1.
- H2O + 1-(5-Phosphoribosyl)-ATP → H+ + Diphosphate + 1-(5-Phosphoribosyl)-AMP in the cytosol. Phosphoribosyl-ATP pyrophosphatase (EC 3.6.1.31), encoded by WP_040227273.1.
- H2O + 1-(5-Phosphoribosyl)-AMP → 1-(5-Phosphoribosyl)-5-[(5-phosphoribosylamino)methylideneamino]imidazole-4-carboxamide in the cytosol. Phosphoribosyl-AMP cyclohydrolase (EC 3.5.4.19), encoded by WP_040227273.1.
- 1-(5-Phosphoribosyl)-5-[(5-phosphoribosylamino)methylideneamino]imidazole-4-carboxamide ⇌ 5-[(5-phospho-1-deoxyribulos-1-ylamino)methylideneamino]-1-(5-phosphoribosyl)imidazole-4-carboxamide in the cytosol. 1-(5-phosphoribosyl)-5-[(5-phosphoribosylamino)methylideneamino)imidazole-4-carboxamide isomerase (EC 5.3.1.16), encoded by WP_040227277.1.
- L-Glutamine + 5-[(5-phospho-1-deoxyribulos-1-ylamino)methylideneamino]-1-(5-phosphoribosyl)imidazole-4-carboxamide → 5-Amino-1-(5-Phospho-D-ribosyl)imidazole-4-carboxamide + D-erythro-1-(Imidazol-4-yl)glycerol 3-phosphate + L-Glutamate + H+ in the cytosol. Imidazole-glycerol-3-phosphate synthase (EC 4.1.3.-), encoded by WP_040227274.1 and WP_052455754.1.
- D-erythro-1-(Imidazol-4-yl)glycerol 3-phosphate → H2O + 3-(Imidazol-4-yl)-2-oxopropyl phosphate in the cytosol. Imidazoleglycerol-phosphate dehydratase (EC 4.2.1.19), encoded by WP_040227278.1.
- L-Glutamate + 3-(Imidazol-4-yl)-2-oxopropyl phosphate → 2-Oxoglutarate + L-Histidinol phosphate in the cytosol. Histidinol-phosphate transaminase (EC 2.6.1.9), encoded by WP_040227287.1.
- H2O + L-Histidinol phosphate → L-Histidinol + Phosphate in the cytosol. Histidinol-phosphatase (EC 3.1.3.15), encoded by WP_040227284.1.
- H2O + L-Histidinol + 2 NAD+ → 3 H+ + L-Histidine + 2 NADH in the cytosol. Histidinol dehydrogenase (EC 1.1.1.23), encoded by WP_040227279.1.
- L-Histidine → Ammonium + Urocanate in the cytosol. Histidase r (EC 4.3.1.3), encoded by WP_040224671.1.
- H2O + Urocanate → 4-Imidazolone-5-propanoate in the cytosol. Urocanase (EC 4.2.1.49), encoded by WP_040227342.1.
- H2O + 4-Imidazolone-5-propanoate → H+ + N-Formimidoyl-L-glutamate in the cytosol. Imidazolonepropionase (EC 3.5.2.7), encoded by WP_040225569.1 or WP_040227313.1.
- H+ + H2O + N-Formimidoyl-L-glutamate → L-Glutamate + Formamide in the cytosol. Formimidoylglutamase (EC 3.5.3.8), encoded by WP_098049686.1.

Genes: WP_040227281.1, WP_098049686.1, WP_040224671.1, WP_040227279.1, WP_040227284.1, WP_040227287.1, WP_040227274.1, WP_052455754.1, WP_040227278.1, WP_040225569.1, WP_040227313.1, WP_040227273.1, WP_040227277.1, WP_040224499.1, WP_040227342.1